One subsystem of ModelinRefCondition_aicar_c (bgoli/cbmpy-dev), a genome-scale metabolic model of an organism or community that the file does not name: 5 reactions.
The model file names no subsystems; reactions are grouped by the subsystem or pathway that their identifiers have in BiGG, VMH, KEGG or MetaCyc, so a group may be only a fragment of its pathway.

reaction | equation | compartment | EC | gene rule | PMID
homoserine O-trans-acetylase | Acetyl-CoA + L-Homoserine => CoA + O Acetyl L homoserine | cytosol | 2.3.1.31 | - | -
adenosylhomocysteinase | H2O + S-Adenosyl-L-homocysteine => Adenosine + L-Homocysteine | cytosol | 3.3.1.1 | - | -
methionine synthase irreversible | L-Homocysteine + 5-Methyltetrahydrofolate => H+ + 5,6,7,8-Tetrahydrofolate + L-Methionine | cytosol | 2.1.1.13 | - | -
methionine adenosyltransferase | ATP + H2O + L-Methionine => Diphosphate + Phosphate + S-Adenosyl-L-methionine | cytosol | 2.5.1.6 | - | -
cystathionine b-lyase | H2O + L-Cystathionine => Pyruvate + L-Homocysteine + Ammonium | cytosol | 4.4.1.8 | - | -

Subsystem: Methionine Metabolism